# Cardiolipin Biosynthesis CL(18:2(9Z,12Z)/18:0/14:0/22:5(7Z,10Z,13Z,16Z,19Z)) (SMP0217213)

Organism: Homo sapiens
Category: Metabolite Pathway / Metabolic

## Summary
Cardiolipin (CL) is an important component of the inner mitochondrial membrane where it constitutes about 20% of the total lipid composition. It is essential for the optimal function of numerous enzymes that are involved in mitochondrial energy metabolism (Wikipedia). Cardiolipin biosynthesis occurs mainly in the mitochondria, but there also exists an alternative synthesis route for CDP-diacylglycerol that takes place in the endoplasmic reticulum. This second route may supplement this pathway. All membrane-localized enzymes are coloured dark green in the image. First, dihydroxyacetone phosphate (or glycerone phosphate) from glycolysis is used by the cytosolic enzyme glycerol-3-phosphate dehydrogenase [NAD(+)] to synthesize sn-glycerol 3-phosphate. Second, the mitochondrial outer membrane enzyme glycerol-3-phosphate acyltransferase esterifies an acyl-group to the sn-1 position of sn-glycerol 3-phosphate to form 1-acyl-sn-glycerol 3-phosphate (lysophosphatidic acid or LPA). Third, the enzyme 1-acyl-sn-glycerol-3-phosphate acyltransferase converts LPA into phosphatidic acid (PA or 1,2-diacyl-sn-glycerol 3-phosphate) by esterifying an acyl-group to the sn-2 position of the glycerol backbone. PA is then transferred to the inner mitochondrial membrane to continue cardiolipin synthesis. Fourth, magnesium-dependent phosphatidate cytidylyltransferase catalyzes the conversion of PA into CDP-diacylglycerol. Fifth, CDP-diacylglycerol--glycerol-3-phosphate 3-phosphatidyltransferase synthesizes phosphatidylglycerophosphate (PGP). Sixth, phosphatidylglycerophosphatase and protein-tyrosine phosphatase dephosphorylates PGP to form phosphatidylglycerol (PG). Last, cardiolipin synthase catalyzes the synthesis of cardiolipin by transferring a phosphatidyl group from a second CDP-diacylglycerol to PG. It requires a divalent metal cation cofactor.

## References
PMID 16678169, PMID 21173190, PMID 22409430, PMID 16460752, PMID 24549054, PMID 7772607, PMID 14702039, PMID 17974005